Blautia hydrogenotrophica DSM 10507 (danielriosgarza/hungerGamesModel): Exchange and demand reactions
Organism: Blautia hydrogenotrophica DSM 10507
1 reaction.

Boundary reactions, extracellular, both ways: pyruvate.